Naphthalene degradation in Escherichia coli 99 0670
Subsystem of AGORA2 Escherichia coli 99 0670, a genome-scale metabolic model of Escherichia coli 99 0670, version 2.01. It holds 5 reactions and 3 genes.

- 4-Hydroxymethylsalicylate + 2 proton + Nicotinamide adenine dinucleotide - reduced + O2 → 4-Hydroxymethylcatechol + Carbon dioxide + Water + Nicotinamide adenine dinucleotide in the cytosol. salicylate,NADH:oxygen oxidoreductase (EC 1.14.13.1), encoded by WP_000170147.1.
- 2 proton + m-Cresotic acid + Nicotinamide adenine dinucleotide - reduced + O2 → 4-Methylcatechol + Carbon dioxide + Water + Nicotinamide adenine dinucleotide in the cytosol. salicylate,NADH:oxygen oxidoreductase (EC 1.14.13.1), encoded by WP_000170147.1.
- 2-Methylnaphthalene + Fumarate → Naphthyl-2-methyl-succinic acid in the cytosol. Spore photoproduct lyase (EC 4.1.99.-), encoded by WP_001076997.1.
- Naphthyl-2-methyl-succinic acid + Succinyl-CoA ⇌ Naphthyl-2-methyl-succinyl-CoA + Succinate in the cytosol. Acetyl-CoA:acetoacetyl-CoA transferase, alpha subunit (EC 2.8.3.8) (EC 2.8.3.-), encoded by BC77_RS12695 and BC77_RS12695.
- 3-Methylsalicylate + 2 proton + Nicotinamide adenine dinucleotide - reduced + O2 → 3-Methylcatechol + Carbon dioxide + Water + Nicotinamide adenine dinucleotide in the cytosol. salicylate,NADH:oxygen oxidoreductase (EC 1.14.13.1), encoded by WP_000170147.1.